Cardiolipin Biosynthesis CL(18:0/18:1(9Z)/16:0/22:6(4Z,7Z,10Z,13Z,16Z,19Z)) (SMP0289875)

Organism: Mus musculus
Category: Metabolite Pathway / Metabolic

Description:
Cardiolipin (CL) is an important component of the inner mitochondrial membrane where it constitutes about 20% of the total lipid composition. It is essential for the optimal function of numerous enzymes that are involved in mitochondrial energy metabolism (Wikipedia). Cardiolipin biosynthesis occurs mainly in the mitochondria, but there also exists an alternative synthesis route for CDP-diacylglycerol that takes place in the endoplasmic reticulum. This second route may supplement this pathway. All membrane-localized enzymes are coloured dark green in the image. First, dihydroxyacetone phosphate (or glycerone phosphate) from glycolysis is used by the cytosolic enzyme glycerol-3-phosphate dehydrogenase [NAD(+)] to synthesize sn-glycerol 3-phosphate. Second, the mitochondrial outer membrane enzyme glycerol-3-phosphate acyltransferase esterifies an acyl-group to the sn-1 position of sn-glycerol 3-phosphate to form 1-acyl-sn-glycerol 3-phosphate (lysophosphatidic acid or LPA). Third, the enzyme 1-acyl-sn-glycerol-3-phosphate acyltransferase converts LPA into phosphatidic acid (PA or 1,2-diacyl-sn-glycerol 3-phosphate) by esterifying an acyl-group to the sn-2 position of the glycerol backbone. PA is then transferred to the inner mitochondrial membrane to continue cardiolipin synthesis. Fourth, magnesium-dependent phosphatidate cytidylyltransferase catalyzes the conversion of PA into CDP-diacylglycerol. Fifth, CDP-diacylglycerol--glycerol-3-phosphate 3-phosphatidyltransferase synthesizes phosphatidylglycerophosphate (PGP). Sixth, phosphatidylglycerophosphatase and protein-tyrosine phosphatase dephosphorylates PGP to form phosphatidylglycerol (PG). Last, cardiolipin synthase catalyzes the synthesis of cardiolipin by transferring a phosphatidyl group from a second CDP-diacylglycerol to PG. It requires a divalent metal cation cofactor.

References:
PMID 3027100, PMID 3755721, PMID 3015943, PMID 1721057, PMID 16682971, PMID 16141072